Valine, leucine and isoleucine biosynthesis - Shinella sp. XGS7
KEGG pathway shin00290
Organism: Shinella sp. XGS7 (Prokaryotes > Bacteria > Alphaproteobacteria > Shinella)
The steps and any description are KEGG's general ones. This genome's genes are matched to them by orthology.
Only part of this genome's gene assignments is listed here.
Class: Metabolism > Amino acid metabolism

[Valine/isoleucine biosynthesis, pyruvate => valine / 2-oxobutanoate => isoleucine (module M00019, complete in this genome)]
1) Pyruvate => (S)-2-Acetolactate. (S)-2-Acetolactate + CO2 <=> 2 Pyruvate (R00226, EC 2.2.1.6). Catalysed by acetolactate synthase I/III small subunit: ilvN (LHJ69_20815).
2) (S)-2-Acetolactate <=> 3-Hydroxy-3-methyl-2-oxobutanoic acid (R05071, EC 1.1.1.86). Catalysed by ketol-acid reductoisomerase: ilvC (LHJ69_20810).
3) 3-Hydroxy-3-methyl-2-oxobutanoic acid <=> (R)-2,3-Dihydroxy-3-methylbutanoate. (R)-2,3-Dihydroxy-3-methylbutanoate + NADP+ <=> 3-Hydroxy-3-methyl-2-oxobutanoic acid + NADPH + H+ (R04440, EC 1.1.1.86). Catalysed by ketol-acid reductoisomerase: ilvC.
  Alternative to steps 2-3: (S)-2-Acetolactate => (R)-2,3-Dihydroxy-3-methylbutanoate. (R)-2,3-Dihydroxy-3-methylbutanoate + NADP+ <=> (S)-2-Acetolactate + NADPH + H+ (R04439, EC 1.1.1.86). Catalysed by ketol-acid reductoisomerase: ilvC.
4) (R)-2,3-Dihydroxy-3-methylbutanoate => 3-Methyl-2-oxobutanoic acid. (R)-2,3-Dihydroxy-3-methylbutanoate <=> 3-Methyl-2-oxobutanoic acid + H2O (R04441, EC 4.2.1.9). Catalysed by dihydroxy-acid dehydratase: ilvD (LHJ69_13700).
5) 3-Methyl-2-oxobutanoic acid => L-Valine. L-Valine + 2-Oxoglutarate <=> 3-Methyl-2-oxobutanoic acid + L-Glutamate (R01214, EC 2.6.1.42). Catalysed by branched-chain amino acid aminotransferase: LHJ69_05265.
6) New starting compound: 2-Oxobutanoate => (S)-2-Aceto-2-hydroxybutanoate. Pyruvate + 2-Oxobutanoate <=> (S)-2-Aceto-2-hydroxybutanoate + CO2 (R08648, EC 2.2.1.6). Catalysed by acetolactate synthase I/III small subunit: ilvN.
7) (S)-2-Aceto-2-hydroxybutanoate <=> (R)-3-Hydroxy-3-methyl-2-oxopentanoate (R05069, EC 1.1.1.86). Catalysed by ketol-acid reductoisomerase: ilvC.
8) (R)-3-Hydroxy-3-methyl-2-oxopentanoate <=> (R)-2,3-Dihydroxy-3-methylpentanoate. (R)-2,3-Dihydroxy-3-methylpentanoate + NADP+ <=> (R)-3-Hydroxy-3-methyl-2-oxopentanoate + NADPH + H+ (R05068, EC 1.1.1.86). Catalysed by ketol-acid reductoisomerase: ilvC.
9) (R)-2,3-Dihydroxy-3-methylpentanoate => (S)-3-Methyl-2-oxopentanoic acid. (R)-2,3-Dihydroxy-3-methylpentanoate <=> (S)-3-Methyl-2-oxopentanoic acid + H2O (R05070, EC 4.2.1.9). Catalysed by dihydroxy-acid dehydratase: ilvD.
10) (S)-3-Methyl-2-oxopentanoic acid => L-Isoleucine. L-Isoleucine + 2-Oxoglutarate <=> (S)-3-Methyl-2-oxopentanoic acid + L-Glutamate (R02199, EC 2.6.1.42). Catalysed by branched-chain amino acid aminotransferase: LHJ69_05265.

[Leucine biosynthesis, 2-oxoisovalerate => 2-oxoisocaproate (module M00432, complete in this genome)]
1) 3-Methyl-2-oxobutanoic acid + Acetyl-CoA => alpha-Isopropylmalate. Reaction R01213.
2) alpha-Isopropylmalate <=> (2R,3S)-3-Isopropylmalate. alpha-Isopropylmalate <=> 2-Isopropylmaleate + H2O (R03968, EC 4.2.1.33). Catalysed by 3-isopropylmalate/(R)-2-methylmalate dehydratase large subunit: leuC (LHJ69_15740); 3-isopropylmalate/(R)-2-methylmalate dehydratase small subunit: leuD (LHJ69_15745). Then: (2R,3S)-3-Isopropylmalate <=> 2-Isopropylmaleate + H2O (R04001, EC 4.2.1.33). Catalysed by 3-isopropylmalate/(R)-2-methylmalate dehydratase large subunit: leuC; 3-isopropylmalate/(R)-2-methylmalate dehydratase small subunit: leuD.
3) (2R,3S)-3-Isopropylmalate => 4-Methyl-2-oxopentanoate. (2R,3S)-3-Isopropylmalate + NAD+ <=> (2S)-2-Isopropyl-3-oxosuccinate + NADH + H+ (R04426, EC 1.1.1.85). Catalysed by 3-isopropylmalate dehydrogenase: leuB (LHJ69_15750). Then: 4-Methyl-2-oxopentanoate + CO2 <=> (2S)-2-Isopropyl-3-oxosuccinate (R01652). Non-enzymatic.

[Isoleucine biosynthesis, pyruvate => 2-oxobutanoate (module M00535, partly present)]
1) Pyruvate => (R)-2-Methylmalate. Reaction R07399.
2) (R)-2-Methylmalate => 2-Methylmaleate. (R)-2-Methylmalate <=> 2-Methylmaleate + H2O (R03896, EC 4.2.1.35). Catalysed by 3-isopropylmalate/(R)-2-methylmalate dehydratase large subunit: leuC; 3-isopropylmalate/(R)-2-methylmalate dehydratase small subunit: leuD.
3) 2-Methylmaleate => D-erythro-3-Methylmalate. 2-Methylmaleate + H2O <=> D-erythro-3-Methylmalate (R03898, EC 4.2.1.35). Catalysed by 3-isopropylmalate/(R)-2-methylmalate dehydratase large subunit: leuC; 3-isopropylmalate/(R)-2-methylmalate dehydratase small subunit: leuD.
4) D-erythro-3-Methylmalate => 2-Oxobutanoate. 2-Oxobutanoate + CO2 + NADH + H+ <=> D-erythro-3-Methylmalate + NAD+ (R00994, EC 1.1.1.85). Catalysed by 3-isopropylmalate dehydrogenase: leuB.

[Further reactions]
  L-Threonine => 2-Oxobutanoate. L-Threonine <=> 2-Oxobutanoate + Ammonia (R00996, EC 4.3.1.19). Catalysed by threonine dehydratase: ilvA (LHJ69_09280).
  3-Methyl-2-oxobutanoic acid <=> L-Valine. L-Valine + Pyruvate <=> 3-Methyl-2-oxobutanoic acid + L-Alanine (R01215, EC 2.6.1.66). Catalysed by alanine-synthesizing transaminase: LHJ69_19040.
  L-Leucine <=> 4-Methyl-2-oxopentanoate. L-Leucine + 2-Oxoglutarate <=> 4-Methyl-2-oxopentanoate + L-Glutamate (R01090, EC 2.6.1.42). Catalysed by branched-chain amino acid aminotransferase: LHJ69_05265.

[Modules complete in this genome]
  Valine/isoleucine biosynthesis, pyruvate => valine / 2-oxobutanoate => isoleucine (M00019)
  Isoleucine biosynthesis, threonine => 2-oxobutanoate => isoleucine (M00570)
  Leucine biosynthesis, 2-oxoisovalerate => 2-oxoisocaproate (M00432)
